blankName (saracardoso/Metabolic_Models): Drug metabolism (part 3 of 4)
Organism: Homo sapiens
572 reactions and 55 genes.

reaction | equation | compartment | EC | gene rule | PMID
MAR12889: 35DHPVSitr | 3'-alpha,5'beta-dihydroxy-pravastatin / 3'-alpha5'beta6'beta-trihydroxy pravastatin [endoplasmic reticulum] → 3'-alpha,5'beta-dihydroxy-pravastatin / 3'-alpha5'beta6'beta-trihydroxy pravastatin [cytosol] | several | - | - | - Closed in the default model.
MAR12361: 3-alpha-5-beta-dihydroxy pravastatin exit into portal blood | 3'-alpha,5'beta-dihydroxy-pravastatin / 3'-alpha5'beta6'beta-trihydroxy pravastatin [cytosol] → 3'-alpha,5'beta-dihydroxy-pravastatin / 3'-alpha5'beta6'beta-trihydroxy pravastatin [extracellular] | several | - | - | 11192473 Closed in the default model.
MAR12362: uptake of 3-alpha-5-beta-dihydroxy pravastatin by hepatocytes | HCO3- [cytosol] + 3'-alpha,5'beta-dihydroxy-pravastatin / 3'-alpha5'beta6'beta-trihydroxy pravastatin [extracellular] → HCO3- [extracellular] + 3'-alpha,5'beta-dihydroxy-pravastatin / 3'-alpha5'beta6'beta-trihydroxy pravastatin [cytosol] | several | - | SLCO1B1 or SLCO2B1 | 17177112 Closed in the default model.
MAR12363: formation of 3,5-dihydrodoil simvastatin | H+ + NADPH + O2 + simvastatin lactone form → NADP+ + 3',5'-dihydrodiol-simvastatin-lactone form | endoplasmic reticulum | 1.14.13.-, 1.14.14.1 | CYP2D6 or CYP3A5 or CYP2C8 or CYP3A4 | 9321523 Closed in the default model.
MAR12890: 35DSMVitr | 3',5'-dihydrodiol-simvastatin-lactone form [endoplasmic reticulum] → 3',5'-dihydrodiol-simvastatin-lactone form [cytosol] | several | - | - | - Closed in the default model.
MAR12364: efflux of 3,5-dihydrodiol-simvastatin-lactone form into bile | ATP [cytosol] + H2O [cytosol] + 3',5'-dihydrodiol-simvastatin-lactone form [cytosol] → ADP [cytosol] + H+ [cytosol] + Pi [cytosol] + 3',5'-dihydrodiol-simvastatin-lactone form [extracellular] | several | - | - | - Closed in the default model.
MAR12369: conversion of 3-hydroxy-lovastatin lactone to acid form | H2O + 3''-hydroxy-lovastatin lactone form → H+ + 3''-hydroxy-lovastatin acid form | cytosol | 3.1.1.2 | PON3 | 1929403
MAR12370: release of 3-hydroxy-lovastatin acid form into bile | ATP [cytosol] + H2O [cytosol] + 3''-hydroxy-lovastatin acid form [cytosol] → ADP [cytosol] + H+ [cytosol] + Pi [cytosol] + 3''-hydroxy-lovastatin acid form [extracellular] | several | - | - | 1929403
MAR12375: oxidation of pravastatin to 3-hydroxy pravastatin in hepatocytes | H+ + NADPH + O2 + pravastatin → H2O + NADP+ + 3'-S-hydroxy-pravastatin | endoplasmic reticulum | 1.14.13.-, 1.14.13.30 | CYP3A4 or CYP4F2 or CYP4F3 | 9929499, 1680649, 9804052, 11192473 Closed in the default model.
MAR12894: 3HPVSitr | 3'-S-hydroxy-pravastatin [endoplasmic reticulum] → 3'-S-hydroxy-pravastatin [cytosol] | several | - | - | - Closed in the default model.
MAR12376: efflux of 3-S-hydroxy-pravastatin into bile | ATP [cytosol] + H2O [cytosol] + 3'-S-hydroxy-pravastatin [cytosol] → ADP [cytosol] + H+ [cytosol] + Pi [cytosol] + 3'-S-hydroxy-pravastatin [extracellular] | several | - | ABCC2 or ABCB11 or ABCG2 | 16714062, 17177112 Closed in the default model.
MAR12377: 3-hydroxy pravastatin exit into portal blood | 3'-S-hydroxy-pravastatin [cytosol] ⇌ 3'-S-hydroxy-pravastatin [extracellular] | several | - | - | 11192473
MAR12378: uptake of 3-hydroxy pravastatin by hepatocytes | HCO3- [cytosol] + 3'-S-hydroxy-pravastatin [extracellular] → HCO3- [extracellular] + 3'-S-hydroxy-pravastatin [cytosol] | several | - | SLCO1B1 or SLCO2B1 | 17177112 Closed in the default model.
MAR12991: 3HPVSCOAhc | ATP + CoA + 3'-S-hydroxy-pravastatin → AMP + PPi + 3'-S-hydroxy-pravastatin-CoA | cytosol | - | - | -
MAR12379: conversion of 3-hydroxy simvastatin lactone to acid form | H2O + 3'-hydroxy-simvastatin-lactone form → H+ + 3'-hydroxy-simvastatin-acid form | cytosol | 3.1.1.2 | PON3 | 1976071, 9321523 Closed in the default model.
MAR12380: efflux of 3-hydroxy-simvastatin-acid form into bile | ATP [cytosol] + H2O [cytosol] + 3'-hydroxy-simvastatin-acid form [cytosol] → ADP [cytosol] + H+ [cytosol] + Pi [cytosol] + 3'-hydroxy-simvastatin-acid form [extracellular] | several | - | - | - Closed in the default model.
MAR12381: acid catalyzed rearrangement of 6-beta-hydroxy-simvastatin to 3-hydroxy simvastatin | 6'-beta-hydroxy simvastatin lactone → 3'-hydroxy-simvastatin-lactone form | endoplasmic reticulum | 1.14.13.-, 1.14.14.1 | CYP2D6 or CYP3A5 or CYP2C8 or CYP3A4 | 9321523, 9804052, 1976071, 1971563, 15998357, 9217719, 16388406 Closed in the default model.
MAR12899: 3HSMVitr | 3'-hydroxy-simvastatin-lactone form [endoplasmic reticulum] → 3'-hydroxy-simvastatin-lactone form [cytosol] | several | - | - | - Closed in the default model.
MAR12382: isomerization of pravastatin to 3-alpha-iso-pravastatin in hepatocytes | pravastatin → 3-alpha-iso-pravastatin | cytosol | - | - | 9929499, 1680649, 11192473, 9804052 Closed in the default model.
MAR12387: oxidation of acetaminophen to 3-OH-acetaminophen in hepatocytes | H+ + NADPH + O2 + acetaminophen/paracetamol → H2O + NADP+ + 3-hydroxy-acetaminophen | endoplasmic reticulum | 1.14.13.- | CYP2E1 or CYP2A6 | 11095574
MAR12389: excretion of 4-beta-OH-gliclazide into bile | ATP [cytosol] + H2O [cytosol] + 4-beta-OH-gliclazide [cytosol] → ADP [cytosol] + H+ [cytosol] + Pi [cytosol] + 4-beta-OH-gliclazide [extracellular] | several | - | - | 1794262 Closed in the default model.
MAR12390: oxidation of gliclazide to 4-beta-OH-gliclazide in hepatocytes | H+ + NADPH + O2 + Gliclazide → H2O + NADP+ + 4-beta-OH-gliclazide | endoplasmic reticulum | - | - | 18204476, 1794262, 17517049, 8825191, 3984386 Closed in the default model.
MAR12903: 4BHGLZitr | 4-beta-OH-gliclazide [endoplasmic reticulum] → 4-beta-OH-gliclazide [cytosol] | several | - | - | - Closed in the default model.
MAR12391: excretion of 4-beta-OH-gliclazide into hepatic vein | 4-beta-OH-gliclazide [cytosol] → 4-beta-OH-gliclazide [extracellular] | several | - | - | 8825191 Closed in the default model.
MAR12392: oxidation of atorvastatin acid to 4-hydroxy-atorvastatin-acid in hepatocytes | H+ + NADPH + O2 + atorvastatin-acid → H2O + NADP+ + 4-hydroxy-atorvastatin-acid / para-hydroxy-atorvastatin acid | endoplasmic reticulum | 1.14.13.-, 1.14.14.1 | CYP3A5 or CYP2C8 or CYP3A4 | 14531725, 9804052, 12036392, 15998357, 16388406, 18720283
MAR12397: oxidation of atorvastatin lactone to 4-hydroxy-atorvastatin-lactone in hepatocytes | H+ + NADPH + O2 + atorvastatin-lactone → H2O + NADP+ + 4-hydroxy-atorvastatin-lactone / para-hydroxy-atorvastatin lactone | endoplasmic reticulum | 1.14.13.-, 1.14.14.1 | CYP3A5 or CYP3A4 | 14531725, 9804052, 12036392, 15998357, 16388406, 18720283
MAR12402: efflux of 4-OH-midazolam-glucuronide into hepatic vein | 4-OH-midazolam-glucuronide [cytosol] → 4-OH-midazolam-glucuronide [extracellular] | several | - | - | 18256203, 7199324 Closed in the default model.
MAR12403: glucuronidation of 4-OH-midazolam in enterocytes | UDP-glucuronate + 4-OH-midazolam → H+ + UDP + 4-OH-midazolam-glucuronide | endoplasmic reticulum | - | UGT2B4 or UGT2B7 or UGT1A4 | 8689807, 3196361, 8185679, 18256203, 17998299 Closed in the default model.
MAR12906: 4HMDGLUCitr | 4-OH-midazolam-glucuronide [endoplasmic reticulum] → 4-OH-midazolam-glucuronide [cytosol] | several | - | - | - Closed in the default model.
MAR12404: oxidation of midazolam to 4-OH-midazolam in hepatocytes | H+ + NADPH + O2 + Midazolam → H2O + NADP+ + 4-OH-midazolam | endoplasmic reticulum | 1.14.13.-, 1.14.14.1 | CYP3A5 or CYP3A4 | 8689807, 3196361, 8185679, 18256203, 17635335
MAR12907: 4OHMDZitr | 4-OH-midazolam [endoplasmic reticulum] → 4-OH-midazolam [cytosol] | several | - | - | - Closed in the default model.
MAR12405: efflux of 4-OH-midazolam into hepatic vein | 4-OH-midazolam [cytosol] → 4-OH-midazolam [extracellular] | several | - | - | 18256203, 7199324 Closed in the default model.
MAR12406: oxidation of triol metabolite to 3-keto-5,6,-dihydroxy-pravastatin in hepatocytes | H+ + NADPH + O2 + triol metabolite of pravastatin → 2 H2O + NADP+ + 3-keto-5,6,-dihydroxy-pravastatin | endoplasmic reticulum | 1.14.13.- | CYP3A4 | 9929499, 1680649, 9804052, 11192474 Closed in the default model.
MAR12908: 56DHPVSitr | 3-keto-5,6,-dihydroxy-pravastatin [endoplasmic reticulum] → 3-keto-5,6,-dihydroxy-pravastatin [cytosol] | several | - | - | - Closed in the default model.
MAR12407: efflux of 3-keto-5,6,-dihydroxy-pravastatin into bile | ATP [cytosol] + H2O [cytosol] + 3-keto-5,6,-dihydroxy-pravastatin [cytosol] → ADP [cytosol] + H+ [cytosol] + Pi [cytosol] + 3-keto-5,6,-dihydroxy-pravastatin [extracellular] | several | - | ABCC2 or ABCB11 or ABCG2 | 16714062, 17177112 Closed in the default model.
MAR12408: exit of 3-keto-5,6,-dihydroxy-pravastatin into hepatic vein | 3-keto-5,6,-dihydroxy-pravastatin [cytosol] → 3-keto-5,6,-dihydroxy-pravastatin [extracellular] | several | - | - | 1680649, 11192473, 9804052, 16714062, 18563955 Closed in the default model.
MAR12412: glucuronidation of 5-hydroxy-fluvastatin | UDP-glucuronate + 5-hydroxy-fluvastatin → H+ + UDP + 5-hydroxy-fluvastatin-glucuronide | endoplasmic reticulum | - | - | 8104114 Closed in the default model.
MAR12414: oxidation of fluvastatin to 5-hydroxy-fluvastatin in hepatocytes | H+ + NADPH + O2 + fluvastatin → H2O + NADP+ + 5-hydroxy-fluvastatin | endoplasmic reticulum | 1.14.13.-, 1.14.14.1 | CYP2D6 or CYP2C9 or CYP2C8 or CYP3A4 | 10064574, 11368292, 8104114, 9804052 Closed in the default model.
MAR12444: glucuronidation of 6-hydroxy-fluvastatin | UDP-glucuronate + 5-hydroxy-fluvastatin → H+ + UDP + 6-hydroxy-fluvastatin-glucuronide | endoplasmic reticulum | - | - | 8104114 Closed in the default model.
MAR12910: 5OHFVSitr | 5-hydroxy-fluvastatin [endoplasmic reticulum] → 5-hydroxy-fluvastatin [cytosol] | several | - | - | - Closed in the default model.
MAR12415: efflux of 5-hydroxy-fluvastatin into bile for excretion into faeces | ATP [cytosol] + H2O [cytosol] + 5-hydroxy-fluvastatin [cytosol] → ADP [cytosol] + H+ [cytosol] + Pi [cytosol] + 5-hydroxy-fluvastatin [extracellular] | several | - | - | - Closed in the default model.
MAR12416: excretion of 6-alpha-OH-gliclazide into bile | ATP [cytosol] + H2O [cytosol] + 6-alpha-OH-gliclazide [cytosol] → ADP [cytosol] + H+ [cytosol] + Pi [cytosol] + 6-alpha-OH-gliclazide [extracellular] | several | - | - | 1794262 Closed in the default model.
MAR12417: oxidation of gliclazide to 6-alpha-OH-gliclazide in hepatocytes | H+ + NADPH + O2 + Gliclazide → H2O + NADP+ + 6-alpha-OH-gliclazide | endoplasmic reticulum | - | - | 18204476, 1794262, 17517049, 8825191, 3984386 Closed in the default model.
MAR12912: 6AHGLZitr | 6-alpha-OH-gliclazide [endoplasmic reticulum] → 6-alpha-OH-gliclazide [cytosol] | several | - | - | - Closed in the default model.
MAR12418: excretion of 6-alpha-OH-gliclazide into hepatic vein | 6-alpha-OH-gliclazide [cytosol] → 6-alpha-OH-gliclazide [extracellular] | several | - | - | 8825191 Closed in the default model.
MAR12419: excretion of 6-beta-OH-gliclazide into bile | ATP [cytosol] + H2O [cytosol] + 6-beta-OH-gliclazide [cytosol] → ADP [cytosol] + H+ [cytosol] + Pi [cytosol] + 6-beta-OH-gliclazide [extracellular] | several | - | - | 1794262 Closed in the default model.
MAR12420: excretion of 6-beta-OH-gliclazide-glucuronide into bile | ATP [cytosol] + H2O [cytosol] + 6-beta-OH-gliclazide-glucuronide [cytosol] → ADP [cytosol] + H+ [cytosol] + Pi [cytosol] + 6-beta-OH-gliclazide-glucuronide [extracellular] | several | - | - | 1794262 Closed in the default model.
MAR12421: glucuronidation of 6-beta-OH-gliclazide-glucuronide in hepatocytes | UDP-glucuronate + 6-beta-OH-gliclazide → H+ + UDP + 6-beta-OH-gliclazide-glucuronide | endoplasmic reticulum | - | - | 3984386 Closed in the default model.
MAR12913: 6BHGLZGLCitr | 6-beta-OH-gliclazide-glucuronide [endoplasmic reticulum] → 6-beta-OH-gliclazide-glucuronide [cytosol] | several | - | - | - Closed in the default model.
MAR12422: excretion of 6-beta-OH-gliclazide-glucuronide into hepatic vein | 6-beta-OH-gliclazide-glucuronide [cytosol] → 6-beta-OH-gliclazide-glucuronide [extracellular] | several | - | - | 8825191 Closed in the default model.
MAR12423: oxidation of gliclazide to 6-beta-OH-gliclazide in hepatocytes | H+ + NADPH + O2 + Gliclazide → H2O + NADP+ + 6-beta-OH-gliclazide | endoplasmic reticulum | 1.14.13.-, 1.14.14.1 | CYP2D6 or CYP2C9 or CYP2C8 or CYP2C19 | 18204476, 1794262, 17517049, 8825191, 3984386 Closed in the default model.
MAR13013: 6BHGLZitr | 6-beta-OH-gliclazide [endoplasmic reticulum] → 6-beta-OH-gliclazide [cytosol] | several | - | - | - Closed in the default model.
MAR12424: excretion of 6-beta-OH-gliclazide into hepatic vein | 6-beta-OH-gliclazide [cytosol] → 6-beta-OH-gliclazide [extracellular] | several | - | - | 8825191 Closed in the default model.
MAR12427: oxidation of 6-exomethylene simvastatin to 6-beta-hydroxy carboxy simvastatin lactone form | NADPH + 2 O2 + 6'-exomethylene-simvastatin-lactone form → H2O2 + NADP+ + 6'-beta-carboxy-simvastatin-lactone form | endoplasmic reticulum | 1.14.13.-, 1.14.14.1 | CYP2D6 or CYP3A5 or CYP2C8 or CYP3A4 | 9321523, 9804052, 1976071, 1971563, 15998357, 9217719, 16388406 Closed in the default model.
MAR12428: efflux of 6-epipravastatin into bile | ATP [cytosol] + H2O [cytosol] + 6-epipravastatin [cytosol] → ADP [cytosol] + H+ [cytosol] + Pi [cytosol] + 6-epipravastatin [extracellular] | several | - | ABCC2 or ABCB11 or ABCG2 | 16714062, 17177112 Closed in the default model.
MAR12431: uptake of 6-epi-pravastatin by hepatocytes | HCO3- [cytosol] + 6-epipravastatin [extracellular] → HCO3- [extracellular] + 6-epipravastatin [cytosol] | several | - | SLCO1B1 or SLCO2B1 | 17177112 Closed in the default model.
MAR12429: 6-epi-pravastatin exit into portal blood | 6-epipravastatin [cytosol] → 6-epipravastatin [extracellular] | several | - | - | 11192473 Closed in the default model.
MAR12430: isomerization of pravastatin to 6-epi-pravastatin in hepatocytes | pravastatin → 6-epipravastatin | cytosol | - | - | 9929499, 1680649, 11192473, 9804052 Closed in the default model.
MAR12436: oxidation of 6-exomethylene simvastatin to 6-beta-hydroxy methyl simvastatin | H+ + H2O + NADPH + O2 + 6'-exomethylene-simvastatin-lactone form → H2O2 + NADP+ + 6'-beta-hydroxy-methyl-simvastatin-lactone form | endoplasmic reticulum | 1.14.13.-, 1.14.14.1 | CYP2D6 or CYP3A5 or CYP2C8 or CYP3A4 | 9321523, 9804052, 1976071, 1971563, 15998357, 9217719, 16388406 Closed in the default model.
MAR12437: conversion of 6-beta-hydroxy simvastatin lactone to acid form | H2O + 6'-beta-hydroxy simvastatin lactone → H+ + 6'-beta-hydroxy simvastatin acid | cytosol | 3.1.1.2 | PON3 | 1976071, 9321523 Closed in the default model.
MAR12438: efflux of 6-beta-hydroxy simvastatin acid into bile | ATP [cytosol] + H2O [cytosol] + 6'-beta-hydroxy simvastatin acid [cytosol] → ADP [cytosol] + H+ [cytosol] + Pi [cytosol] + 6'-beta-hydroxy simvastatin acid [extracellular] | several | - | - | - Closed in the default model.
MAR12439: oxidation of simvastatin to 6-beta-hydroxy simvastatin | H+ + NADPH + O2 + simvastatin lactone form → H2O + NADP+ + 6'-beta-hydroxy simvastatin lactone | endoplasmic reticulum | 1.14.13.-, 1.14.14.1 | CYP2D6 or CYP3A5 or CYP2C8 or CYP3A4 | 9321523, 9804052, 1976071, 1971563, 15998357, 9217719, 16388406 Closed in the default model.
MAR12918: 6HSMVitr | 6'-beta-hydroxy simvastatin lactone [endoplasmic reticulum] → 6'-beta-hydroxy simvastatin lactone [cytosol] | several | - | - | - Closed in the default model.
MAR12443: oxidation of simvastatin to 6-exomethylene lactone form | H+ + NADPH + O2 + simvastatin lactone form → 2 H2O + NADP+ + 6'-exomethylene-simvastatin-lactone form | endoplasmic reticulum | 1.14.13.-, 1.14.14.1 | CYP2D6 or CYP3A5 or CYP2C8 or CYP3A4 | 9321523, 9804052, 1976071, 1971563, 15998357, 9217719, 16388406 Closed in the default model.
MAR12446: oxidation of fluvastatin to 6-hydroxy-fluvastatin in hepatocytes | H+ + NADPH + O2 + fluvastatin → H2O + NADP+ + 6-hydroxy-fluvastatin | endoplasmic reticulum | 1.14.13.- | CYP2C9 | 10064574, 11368292, 8104114, 9804052 Closed in the default model.
MAR12448: excretion of 7-alpha-OH-gliclazide into bile | ATP [cytosol] + H2O [cytosol] + 7-alpha-OH-gliclazide [cytosol] → ADP [cytosol] + H+ [cytosol] + Pi [cytosol] + 7-alpha-OH-gliclazide [extracellular] | several | - | - | 1794262 Closed in the default model.
MAR12449: oxidation of gliclazide to 7-alpha-OH-gliclazide in hepatocytes | H+ + NADPH + O2 + Gliclazide → H2O + NADP+ + 7-alpha-OH-gliclazide | endoplasmic reticulum | - | - | 18204476, 1794262, 17517049, 8825191, 3984386 Closed in the default model.
MAR12923: 7AHGLZitr | 7-alpha-OH-gliclazide [endoplasmic reticulum] → 7-alpha-OH-gliclazide [cytosol] | several | - | - | - Closed in the default model.
MAR12450: excretion of 7-alpha-OH-gliclazide into hepatic vein | 7-alpha-OH-gliclazide [cytosol] → 7-alpha-OH-gliclazide [extracellular] | several | - | - | 8825191 Closed in the default model.
MAR12451: excretion of 7-beta-OH-gliclazide into bile | ATP [cytosol] + H2O [cytosol] + 7-beta-OH-gliclazide [cytosol] → ADP [cytosol] + H+ [cytosol] + Pi [cytosol] + 7-beta-OH-gliclazide [extracellular] | several | - | - | 1794262 Closed in the default model.
MAR12452: excretion of 7-beta-OH-gliclazide-glucuronide into bile | ATP [cytosol] + H2O [cytosol] + 7-beta-OH-gliclazide-glucuronide [cytosol] → ADP [cytosol] + H+ [cytosol] + Pi [cytosol] + 7-beta-OH-gliclazide-glucuronide [extracellular] | several | - | - | 1794262 Closed in the default model.
MAR12453: glucuronidation of 7-beta-OH-gliclazide-glucuronide in hepatocytes | UDP-glucuronate + 7-beta-OH-gliclazide → H+ + UDP + 7-beta-OH-gliclazide-glucuronide | endoplasmic reticulum | - | - | 3984386 Closed in the default model.
MAR12924: 7BHGLZGLCitr | 7-beta-OH-gliclazide-glucuronide [endoplasmic reticulum] → 7-beta-OH-gliclazide-glucuronide [cytosol] | several | - | - | - Closed in the default model.
MAR12454: excretion of 7-beta-OH-gliclazide-glucuronide into hepatic vein | 7-beta-OH-gliclazide-glucuronide [cytosol] → 7-beta-OH-gliclazide-glucuronide [extracellular] | several | - | - | 8825191 Closed in the default model.
MAR12455: oxidation of gliclazide to 7-beta-OH-gliclazide in hepatocytes | H+ + NADPH + O2 + Gliclazide → H2O + NADP+ + 7-beta-OH-gliclazide | endoplasmic reticulum | 1.14.13.-, 1.14.14.1 | CYP2C9 or CYP2C8 or CYP2C19 | 18204476, 1794262, 17517049, 8825191, 3984386 Closed in the default model.
MAR13014: 7BHGLZitr | 7-beta-OH-gliclazide [endoplasmic reticulum] → 7-beta-OH-gliclazide [cytosol] | several | - | - | - Closed in the default model.
MAR12456: excretion of 7-beta-OH-gliclazide into hepatic vein | 7-beta-OH-gliclazide [cytosol] → 7-beta-OH-gliclazide [extracellular] | several | - | - | 8825191 Closed in the default model.
MAR12461: efflux of acetaminophen by P-gp from the enterocytes into lumen | ATP [cytosol] + H2O [cytosol] + acetaminophen/paracetamol [cytosol] → ADP [cytosol] + H+ [cytosol] + Pi [cytosol] + acetaminophen/paracetamol [extracellular] | several | 3.6.3.44 | ABCB1 | 16930294, 20955690
MAR12469: uptake of acetaminophen by enterocytes | acetaminophen/paracetamol [extracellular] ⇌ acetaminophen/paracetamol [cytosol] | several | - | - | 8165189, 34689
MAR12926: ACMPitr | acetaminophen/paracetamol [cytosol] ⇌ acetaminophen/paracetamol [endoplasmic reticulum] | several | - | - | -
MAR12462: glucuronidation of acetaminophen in hepatocytes | UDP-glucuronate + acetaminophen/paracetamol → H+ + UDP + Acetaminophen glucuronide | endoplasmic reticulum | 2.4.1.17 | UGT1A6 or UGT1A9 or UGT1A1 | 11714888, 11215692
MAR12927: ACMPGLUitr | Acetaminophen glucuronide [endoplasmic reticulum] ⇌ Acetaminophen glucuronide [cytosol] | several | - | - | -
MAR12466: efflux of acetaminophen-glucuronide-conjugate from enterocytes into portal blood | ATP [cytosol] + H2O [cytosol] + Acetaminophen glucuronide [cytosol] → ADP [cytosol] + H+ [cytosol] + Pi [cytosol] + Acetaminophen glucuronide [extracellular] | several | - | ABCC3 | -
MAR12467: uptake of acetaminophen-glucuronide-conjugate by the hepatocytes | ATP [cytosol] + H2O [cytosol] + Acetaminophen glucuronide [extracellular] → ADP [cytosol] + H+ [cytosol] + Pi [cytosol] + Acetaminophen glucuronide [cytosol] | several | - | ABCC3 | -
MAR13001: NAPQIhr | H+ + NADPH + O2 + acetaminophen/paracetamol → 2 H2O + NADP+ + NAPQI | endoplasmic reticulum | - | - | - Closed in the default model.
MAR12996: TMACMPhr | 5 H+ + 6 NADPH + O2 + SAM + NAPQI + PAPS → 5 H2O + 6 NADP+ + SAH + thiomethyl-conjugate-acetaminophen + PAP | endoplasmic reticulum | - | - | - Closed in the default model.
MAR13006: PAPitr | PAP [endoplasmic reticulum] → PAP [cytosol] | several | - | - | - Closed in the default model.
MAR12732: glucuronidation of thiomethyl-acetaminophen conjugate in hepatocytes | UDP-glucuronate + thiomethyl-conjugate-acetaminophen → H+ + UDP + glucuronide-thiomethyl-acetaminophen conjugate | endoplasmic reticulum | - | - | 1026559 Closed in the default model.
MAR12856: formation of thiomethyl-sulphoxide-conjugate of acetaminophen in hepatocytes | H+ + NADPH + O2 + thiomethyl-conjugate-acetaminophen → H2O + NADP+ + thiomethyl-sulphoxide-conjugate-acetaminophen | endoplasmic reticulum | - | - | 11215692 Closed in the default model.
MAR12873: glucuronidation of thiomethyl-sulphoxide-conjugate of acetaminophen in hepatocytes | UDP-glucuronate + thiomethyl-sulphoxide-conjugate-acetaminophen → H+ + UDP + thiomethyl-sulphoxide-acetaminophen-glucuronide | endoplasmic reticulum | - | - | 1026559 Closed in the default model.
MAR12983: THSACMPitr | thiomethyl-sulphoxide-conjugate-acetaminophen [endoplasmic reticulum] → thiomethyl-sulphoxide-conjugate-acetaminophen [cytosol] | several | - | - | - Closed in the default model.
MAR12985: TMACMPitr | thiomethyl-conjugate-acetaminophen [endoplasmic reticulum] → thiomethyl-conjugate-acetaminophen [cytosol] | several | - | - | - Closed in the default model.
MAR12470: uptake of acetaminophen by the hepatocytes | ATP [cytosol] + H2O [cytosol] + acetaminophen/paracetamol [extracellular] → ADP [cytosol] + H+ [cytosol] + Pi [cytosol] + acetaminophen/paracetamol [cytosol] | several | - | ABCC3 | -
MAR12463: uptake of acetaminophen-glutathione-conjugate into the enterocytes | acetaminophen-glutathione-conjugate [extracellular] → acetaminophen-glutathione-conjugate [cytosol] | several | - | - | 533560 Closed in the default model.
MAR12464: efflux of acetaminophen-glutathione-conjugate from enterocytes into portal blood | ATP [cytosol] + H2O [cytosol] + acetaminophen-glutathione-conjugate [cytosol] → ADP [cytosol] + H+ [cytosol] + Pi [cytosol] + acetaminophen-glutathione-conjugate [extracellular] | several | - | ABCC3 | -
MAR12465: uptake of acetaminophen-glutathione-conjugate by the hepatocytes | ATP [cytosol] + H2O [cytosol] + acetaminophen-glutathione-conjugate [extracellular] → ADP [cytosol] + H+ [cytosol] + Pi [cytosol] + acetaminophen-glutathione-conjugate [cytosol] | several | - | ABCC3 | -
MAR13000: ACMPGLUTitr | acetaminophen-glutathione-conjugate [cytosol] → acetaminophen-glutathione-conjugate [endoplasmic reticulum] | several | - | - | - Closed in the default model.
MAR12993: ACMPGLUTTRsc | acetaminophen-glutathione-conjugate → glutamate + cysteine-conjugate-acetaminophen + glycine | endoplasmic reticulum | - | - | - Closed in the default model.
MAR13004: GLYitr | glycine [endoplasmic reticulum] → glycine [cytosol] | several | - | - | - Closed in the default model.
MAR12998: CYSACMPitr | cysteine-conjugate-acetaminophen [endoplasmic reticulum] → cysteine-conjugate-acetaminophen [cytosol] | several | - | - | - Closed in the default model.
MAR12559: acetylation of cysteine-conjugate-acetaminophen in hepatocytes | acetyl-CoA + cysteine-conjugate-acetaminophen → CoA + H+ + acetaminophen-mercapturate-conjugate/N-acetyl-cysteine-acetaminophen | cytosol | - | - | 11215692 Closed in the default model.
MAR12787: efflux of acetaminophen-mercapturate-conjugate from enterocytes into portal blood | ATP [cytosol] + H2O [cytosol] + acetaminophen-mercapturate-conjugate/N-acetyl-cysteine-acetaminophen [cytosol] → ADP [cytosol] + H+ [cytosol] + Pi [cytosol] + acetaminophen-mercapturate-conjugate/N-acetyl-cysteine-acetaminophen [extracellular] | several | - | ABCC3 | -
MAR12788: uptake of acetaminophen-mercapturate-conjugate by the hepatocytes | ATP [cytosol] + H2O [cytosol] + acetaminophen-mercapturate-conjugate/N-acetyl-cysteine-acetaminophen [extracellular] → ADP [cytosol] + H+ [cytosol] + Pi [cytosol] + acetaminophen-mercapturate-conjugate/N-acetyl-cysteine-acetaminophen [cytosol] | several | - | ABCC3 | -
MAR12560: efflux of cysteine-conjugate-acetaminophen into hepatic vein | ATP [cytosol] + H2O [cytosol] + cysteine-conjugate-acetaminophen [cytosol] → ADP [cytosol] + H+ [cytosol] + Pi [cytosol] + cysteine-conjugate-acetaminophen [extracellular] | several | - | - | 1026559, 11215692 Closed in the default model.
MAR12474: alternative pathway for formation of AM19 from AM1 in hepatocytes | H+ + NADPH + O2 + AM1 (cyclosporine) → H2O + NADP+ + AM19 (cyclosporine) | endoplasmic reticulum | 1.14.13.-, 1.14.14.1 | CYP3A5 or CYP3A4 | 8595701
MAR12928: AM19CSitr | AM19 (cyclosporine) [endoplasmic reticulum] ⇌ AM19 (cyclosporine) [cytosol] | several | - | - | -
MAR12476: efflux of AM19-cyclosporine into bile | ATP [cytosol] + H2O [cytosol] + AM19 (cyclosporine) [cytosol] → ADP [cytosol] + H+ [cytosol] + Pi [cytosol] + AM19 (cyclosporine) [extracellular] | several | - | - | 8361996, 8595701, 3276417, 1788988 Closed in the default model.
MAR12524: efflux of AM19-cyclosporine into hepatic vein | AM19 (cyclosporine) [cytosol] ⇌ AM19 (cyclosporine) [extracellular] | several | - | - | 8361996, 8595701, 3276417, 1788988
MAR12475: oxidation of AM9 to AM19 (cyclosporine) in hepatocytes | H+ + NADPH + O2 + AM9 (cyclosporine) → H2O + NADP+ + AM19 (cyclosporine) | endoplasmic reticulum | - | - | 8361996, 2568911, 10503812 Closed in the default model.
MAR12477: demethylation of AM1A to AM1A4N in hepatocytes | H+ + SAH + AM1A (cyclosporine) → SAM + AM1A4N (cyclosporine) | cytosol | - | - | 8361996, 2568911, 10503812 Closed in the default model.
MAR12478: efflux of AM1A4N-cyclosporine into bile | ATP [cytosol] + H2O [cytosol] + AM1A4N (cyclosporine) [cytosol] → ADP [cytosol] + H+ [cytosol] + Pi [cytosol] + AM1A4N (cyclosporine) [extracellular] | several | - | - | 1788988, 8361996, 8595701, 3276417 Closed in the default model.
MAR12479: oxidation of AM1c to AM1Ac in hepatocytes (alternative mechanism) | O2 + AM1c (cyclosporine) → H+ + H2O + AM1Ac (cyclosporine) | endoplasmic reticulum | - | - | 8595701, 8361996 Closed in the default model.
MAR12481: formation of AM1A-cyclosporine in hepatocytes | NADPH + O2 + AM1AL (cyclosporine) → H2O + NADP+ + AM1A (cyclosporine) | endoplasmic reticulum | - | - | 8361996, 2568911, 10503812 Closed in the default model.
MAR12930: AM1ACSitr | AM1A (cyclosporine) [endoplasmic reticulum] → AM1A (cyclosporine) [cytosol] | several | - | - | - Closed in the default model.
MAR12482: efflux of AM1A-cyclosporine into bile | ATP [cytosol] + H2O [cytosol] + AM1A (cyclosporine) [cytosol] → ADP [cytosol] + H+ [cytosol] + Pi [cytosol] + AM1A (cyclosporine) [extracellular] | several | - | - | 8361996, 8595701, 3276417, 1788988 Closed in the default model.
MAR12483: efflux of AM1A (cyclosporine) into portal blood | AM1A (cyclosporine) [cytosol] → AM1A (cyclosporine) [extracellular] | several | - | - | 8849485, 1389941, 8361996, 8595701 Closed in the default model.
MAR12484: formation of AM1AL-cyclosporine in hepatocytes | NADP+ + AM1 (cyclosporine) → H+ + NADPH + AM1AL (cyclosporine) | cytosol | - | - | 8361996, 2568911, 10503812 Closed in the default model.
MAR12485: efflux of AM1AL-cyclosporine into bile | ATP [cytosol] + H2O [cytosol] + AM1AL (cyclosporine) [cytosol] → ADP [cytosol] + H+ [cytosol] + Pi [cytosol] + AM1AL (cyclosporine) [extracellular] | several | - | - | 1788988, 8361996, 8595701, 3276417 Closed in the default model.
MAR12486: efflux of AM1AL (cyclosporine) into portal blood | AM1AL (cyclosporine) [cytosol] → AM1AL (cyclosporine) [extracellular] | several | - | - | 8849485, 1389941, 8361996, 8595701 Closed in the default model.
MAR12931: AM1ALCSitr | AM1AL (cyclosporine) [cytosol] → AM1AL (cyclosporine) [endoplasmic reticulum] | several | - | - | - Closed in the default model.
MAR12487: demethylation of AM1c9 to AM1c4N9 in hepatocytes (alternative mechanism) | H+ + SAH + AM1c9 (cyclosporine) → SAM + AM1c4N9 (cyclosporine) | cytosol | - | - | 8595701, 8361996 Closed in the default model.
MAR12488: efflux of AM1c4N9-cyclosporine into bile | ATP [cytosol] + H2O [cytosol] + AM1c4N9 (cyclosporine) [cytosol] → ADP [cytosol] + H+ [cytosol] + Pi [cytosol] + AM1c4N9 (cyclosporine) [extracellular] | several | - | - | 1788988, 8361996, 8595701, 3276417 Closed in the default model.
MAR12489: oxidation of AM1c to AM1c9 in hepatocytes (alternative mechanism) | H+ + NADPH + O2 + AM1c (cyclosporine) → H2O + NADP+ + AM1c9 (cyclosporine) | endoplasmic reticulum | - | - | 8595701, 8361996 Closed in the default model.
MAR12932: AM1C9CSitr | AM1c9 (cyclosporine) [endoplasmic reticulum] → AM1c9 (cyclosporine) [cytosol] | several | - | - | - Closed in the default model.
MAR12490: efflux of AM1c9-cyclosporine into bile | ATP [cytosol] + H2O [cytosol] + AM1c9 (cyclosporine) [cytosol] → ADP [cytosol] + H+ [cytosol] + Pi [cytosol] + AM1c9 (cyclosporine) [extracellular] | several | - | - | 8361996, 8595701, 3276417, 1788988 Closed in the default model.
MAR12491: efflux of AM1c9-cyclosporine into hepatic vein | AM1c9 (cyclosporine) [cytosol] → AM1c9 (cyclosporine) [extracellular] | several | - | - | 8361996, 8595701, 3276417, 1788988 Closed in the default model.
MAR12492: oxidation of cyclosporine to AM1c in hepatocytes | H+ + NADPH + O2 + cyclosporine → H2O + NADP+ + AM1c (cyclosporine) | endoplasmic reticulum | - | - | 8361996, 2568911, 10503812 Closed in the default model.
MAR12495: glucuronidation of AM1c in hepatocytes | UDP-glucuronate + AM1c (cyclosporine) → H+ + UDP + AM1c-glucuronide (cyclosporine) | endoplasmic reticulum | - | - | 8361996 Closed in the default model.
MAR13015: AM1CCSitr | AM1c (cyclosporine) [endoplasmic reticulum] → AM1c (cyclosporine) [cytosol] | several | - | - | - Closed in the default model.
MAR12493: efflux of AM1c-cyclosporine into bile | ATP [cytosol] + H2O [cytosol] + AM1c (cyclosporine) [cytosol] → ADP [cytosol] + H+ [cytosol] + Pi [cytosol] + AM1c (cyclosporine) [extracellular] | several | - | - | 8361996, 8595701, 3276417, 1788988 Closed in the default model.
MAR12494: efflux of AM1c-cyclosporine into hepatic vein | AM1c (cyclosporine) [cytosol] → AM1c (cyclosporine) [extracellular] | several | - | - | 8361996, 8595701, 3276417, 1788988 Closed in the default model.
MAR12497: oxidation of cyclosporine to AM1 in hepatocytes | H+ + NADPH + O2 + cyclosporine → H2O + NADP+ + AM1 (cyclosporine) | endoplasmic reticulum | 1.14.13.-, 1.14.14.1 | CYP3A5 or CYP3A4 | 8361996, 2568911, 10503812
MAR13024: AM1CSAitr | AM1 (cyclosporine) [endoplasmic reticulum] → AM1 (cyclosporine) [cytosol] | several | - | - | - Closed in the default model.
MAR12498: efflux of AM1 (cyclosporine) into portal blood | AM1 (cyclosporine) [cytosol] → AM1 (cyclosporine) [extracellular] | several | - | - | 8849485, 1389941, 8361996, 8595701 Closed in the default model.
MAR12525: efflux of AM1-cyclosporine into bile | ATP [cytosol] + H2O [cytosol] + AM1 (cyclosporine) [cytosol] → ADP [cytosol] + H+ [cytosol] + Pi [cytosol] + AM1 (cyclosporine) [extracellular] | several | - | - | 8361996, 8595701, 3276417, 1788988 Closed in the default model.
MAR12499: demethylation of AM9 to AM4N9 in hepatocytes | H+ + SAH + AM9 (cyclosporine) → SAM + AM4N9 (cyclosporine) | cytosol | - | - | 8361996, 2568911, 10503812
MAR12501: efflux of AM4N9-cyclosporine into hepatic vein | AM4N9 (cyclosporine) [cytosol] ⇌ AM4N9 (cyclosporine) [extracellular] | several | - | - | 8361996, 8595701, 3276417, 1788988
MAR12502: efflux of AM4N9-cyclosporine into bile | ATP [cytosol] + H2O [cytosol] + AM4N9 (cyclosporine) [cytosol] → ADP [cytosol] + H+ [cytosol] + Pi [cytosol] + AM4N9 (cyclosporine) [extracellular] | several | - | - | 8361996, 8595701, 3276417, 1788988 Closed in the default model.
MAR12500: oxidation of AM4N to AM4N9 in hepatocytes | H+ + NADPH + O2 + AM4N (cyclosporine) → H2O + NADP+ + AM4N9 (cyclosporine) | endoplasmic reticulum | - | - | 8361996, 2568911, 10503812 Closed in the default model.